Starch and sucrose metabolism in Streptococcus agalactiae A909
Subsystem of AGORA 1.03 Streptococcus agalactiae A909, a genome-scale metabolic model of Streptococcus agalactiae A909. It holds 18 reactions and 9 genes.

1. beta-fructofuranosidase, EC 3.2.1.26
   H2O + Sucrose 6-phosphate => D-Fructose + D-Glucose 6-phosphate  (cytosol)
   Genes: g.352.peg.630

2. glycogen synthase (ADPGlc), EC 2.4.1.21
   ADP alpha-D-glucoside(2-) => ADP + Glycogen + H+  (cytosol)
   Genes: g.352.peg.2045

3. glycogen phosphorylase
   Glycogen + phosphate => D-Glucose 1-phosphate  (cytosol)
   Genes: g.352.peg.248

4. 3 phospho D glyceroyl phosphate alpha D glucose 1 phosphate 6 phosphotransferase
   3-Phospho-D-glyceroyl phosphate + D-Glucose 1-phosphate => 3-Phospho-D-glycerate + Alpha-D-Glucose 1,6-bisphosphate  (cytosol)
   Genes: g.352.peg.2047

5. D Glucose 1 phosphate D glucose 1 phosphate 6 phosphotransferase
   2 D-Glucose 1-phosphate + H+ <=> Alpha-D-Glucose 1,6-bisphosphate + D-glucose  (cytosol)
   Genes: g.352.peg.1532

6. Maltodextrin phosphorylase (maltopentaose), EC 2.4.1.1
   maltopentaose + phosphate <=> D-Glucose 1-phosphate + Maltotetraose  (cytosol)
   Genes: g.352.peg.248

7. Maltodextrin phosphorylase (maltohexaose), EC 2.4.1.1
   Maltohexaose + phosphate <=> D-Glucose 1-phosphate + maltopentaose  (cytosol)
   Genes: g.352.peg.248

8. Maltodextrin phosphorylase (maltoheptaose), EC 2.4.1.1
   maltoheptaose + phosphate <=> D-Glucose 1-phosphate + Maltohexaose  (cytosol)
   Genes: g.352.peg.248

9. Amylomaltase (maltohexaose), EC 2.4.1.25
   Maltose + Maltohexaose => D-glucose + maltoheptaose  (cytosol)
   Genes: g.352.peg.830

10. Amylomaltase (maltopentaose), EC 2.4.1.25
   Maltose + maltopentaose => D-glucose + Maltohexaose  (cytosol)
   Genes: g.352.peg.830

11. Amylomaltase (maltotetraose), EC 2.4.1.25
   Maltose + Maltotetraose => D-glucose + maltopentaose  (cytosol)
   Genes: g.352.peg.830

12. maltose-6-phosphate hydrolase
   H2O + Maltose 6-phosphate => D-Glucose 6-phosphate + D-glucose  (cytosol)

13. Maltodextrin Glucosidase (Maltotriose), EC 3.2.1.20
   H2O + maltotriose => D-glucose + Maltose  (cytosol)

14. Amylomaltase (maltotriose), EC 2.4.1.25
   Maltose + maltotriose => D-glucose + Maltotetraose  (cytosol)
   Genes: g.352.peg.830

15. maltose O-acetyltransferase, EC 2.3.1.79
   Acetyl-CoA + Maltose <=> Acetyl-maltose + CoA  (cytosol)
   Genes: g.352.peg.710

16. pullulane hydrolysis by alpha-1,6 pullulanase and alpha-amylase
   399 H2O + pullulan (n=1200 repeat units, alpha-1,4 and alph-1,6 bounds) => 400 maltotriose  (extracellular space)

17. trehalose-6-phosphate hydrolase, EC 3.2.1.122, 3.2.1.93
   H2O + alpha,alpha-Trehalose 6-phosphate => D-Glucose 6-phosphate + D-glucose  (cytosol)
   Genes: g.352.peg.1787

18. Alpha, Alpha-Trehalase, EC 3.2.1.28
   H2O + Trehalose => 2 D-glucose  (cytosol)
   Genes: g.352.peg.1347

Genes: g.352.peg.830, g.352.peg.630, g.352.peg.2047, g.352.peg.1532, g.352.peg.248, g.352.peg.2045, g.352.peg.710, g.352.peg.1787, g.352.peg.1347